agita_genomic (mishakula-group/Dechloromonas_agitata_GSM): Methionine Metabolism
Organism: an organism or community that the file does not name
11 reactions and 9 genes.
The model file names no subsystems; reactions are grouped by the subsystem or pathway that their identifiers have in BiGG, VMH, KEGG or MetaCyc, so a group may be only a fragment of its pathway.

- O-Acetyl-L-homoserine0 [agitata_c] + H2S0 [agitata_c] + 0.01 agitata_AHHST_agitata_c upper bound [fraction_reaction] => Acetate0 [agitata_c] + Homocysteine0 [agitata_c]. O-acetyl-L-homoserine:hydrogen sulfide S-(3-amino-3-carboxypropyl)transferase (EC 2.5.1.49), encoded by agitata_NZ_KI912532_1_3148521_3149789 or agitata_NZ_KI912532_1_90065_88902.
- 5-Methyltetrahydrofolate0 [agitata_c] + Homocysteine0 [agitata_c] + 0.01 agitata_METS_agitata_c upper bound [fraction_reaction] => L-Methionine0 [agitata_c] + Tetrahydrofolate0 [agitata_c]. 5-Methyltetrahydrofolate:L-homocysteine S-methyltransferase (EC 2.1.1.13), encoded by agitata_NZ_KI912532_1_830171_833677.
- ATP0 [agitata_c] + H2O0 [agitata_c] + L-Methionine0 [agitata_c] + 0.01 agitata_MATm_agitata_c upper bound [fraction_reaction] => S-Adenosyl-L-methionine0 [agitata_c] + H+0 [agitata_c] + Phosphate0 [agitata_c] + PPi0 [agitata_c]. ATP:L-methionine S-adenosyltransferase (EC 2.5.1.6, 2.4.2.13), encoded by agitata_NZ_KI912532_1_660036_661193.
- S-Adenosyl-L-methionine0 [agitata_c] + 0.01 agitata_ACPCS_agitata_c upper bound [fraction_reaction] <=> 1-Aminocyclopropane-1arboxylate0 [agitata_c] + 5-Methylthioadenosine0 [agitata_c] + H+0 [agitata_c] + 0.01 agitata_ACPCS_agitata_c lower bound [fraction_reaction]. S-adenosyl-L-methionine methylthioadenosine-lyase (1-aminocyclopropane-1-carboxylate-forming) (EC 4.4.1.14), encoded by agitata_NZ_KI912532_1_1822284_1823429.
- H2O0 [agitata_c] + L-Methionine0 [agitata_c] + 0.01 agitata_METGL_agitata_c upper bound [fraction_reaction] => 2-Oxobutyrate0 [agitata_c] + MTTL0 [agitata_c] + NH30 [agitata_c]. L-methionine methanethiol-lyase (deaminating;2-oxobutanoate-forming) (EC 4.4.1.11), encoded by agitata_NZ_KI912532_1_3148536_3149792 or agitata_NZ_KI912532_1_89993_88911.
- O-Acetyl-L-homoserine0 [agitata_c] + MTTL0 [agitata_c] + 0.01 agitata_AHSERL_agitata_c upper bound [fraction_reaction] => Acetate0 [agitata_c] + H+0 [agitata_c] + L-Methionine0 [agitata_c]. O-acetyl-L-homoserine:methanethiol 3-amino-3-carboxypropyltransferase (EC 2.5.1.49), encoded by agitata_NZ_KI912532_1_3148521_3149789 or agitata_NZ_KI912532_1_90065_88902.
- 4-methylthio 2-oxobutyrate0 [agitata_c] + L-Glutamate0 [agitata_c] + 0.01 agitata_ARAT_agitata_c upper bound [fraction_reaction] <=> 2-Oxoglutarate0 [agitata_c] + L-Methionine0 [agitata_c] + 0.01 agitata_ARAT_agitata_c lower bound [fraction_reaction]. R07396 (EC 2.6.1.57), encoded by agitata_NZ_KI912532_1_2686672_2685488.
- Homocysteine0 [agitata_c] + 5-Methyltetrahydropteroyltri-L-glutamate0 [agitata_c] + 0.01 agitata_MHPGLUT_agitata_c upper bound [fraction_reaction] => Tetrahydropteroyltri-L-glutamate0 [agitata_c] + L-Methionine0 [agitata_c]. 5-Methyltetrahydropteroyltri-L-glutamate:L-homocysteine S-methyltransferase (EC 2.1.1.14), no gene assigned.
- H2S0 [agitata_c] + O-Succinyl-L-homoserine0 [agitata_c] + 0.01 agitata_SHSL2_agitata_c upper bound [fraction_reaction] <=> Homocysteine0 [agitata_c] + Succinate0 [agitata_c] + 0.01 agitata_SHSL2_agitata_c lower bound [fraction_reaction]. O4-succinyl-L-homoserine:hydrogen sulfide S-(3-amino-3-carboxypropyl)transferase (EC 2.5.1.48), encoded by agitata_NZ_KI912532_1_90065_88902.
- S-Adenosyl-homocysteine0 [agitata_c] + H2O0 [agitata_c] + 0.01 agitata_ADSHm_agitata_c upper bound [fraction_reaction] <=> Adenosine0 [agitata_c] + Homocysteine0 [agitata_c] + 0.01 agitata_ADSHm_agitata_c lower bound [fraction_reaction]. S-Adenosyl-L-homocysteine hydrolase, no gene assigned.
- L-Homoserine0 [agitata_c] + Succinyl-CoA0 [agitata_c] + 0.01 agitata_HSST_agitata_c upper bound [fraction_reaction] => CoA0 [agitata_c] + O-Succinyl-L-homoserine0 [agitata_c]. Succinyl-CoA:L-homoserine O-succinyltransferase (EC 2.3.1.46), encoded by agitata_NZ_KI912532_1_716283_717401.